AGORA2 Staphylococcus aureus subsp aureus HO 5096 0412: Pentose and glucuronate interconversions
Organism: Staphylococcus aureus subsp aureus HO 5096 0412
3 reactions and 3 genes.

1. L-arabinitol:NADP oxidoreductase, EC 1.1.1.21
   L-arabinitol + Nicotinamide adenine dinucleotide phosphate ⇌ L-arabinose + proton + Nicotinamide adenine dinucleotide phosphate - reduced  (cytosol)
   Genes: SAEMRSA15_RS09190 or SAEMRSA15_RS03420
   MetaNetX MNXR757

2. L-ribulose-5-phosphate 3-epimerase, EC 5.1.3.22, 5.-.-.-
   L-Ribulose 5-phosphate ⇌ L-Xylulose 5-phosphate  (cytosol)
   Genes: 1074252.3.1074_38.peg
   MetaNetX MNXR5347

3. UDPglucoseNAD+ oxidoreductase, EC 1.1.1.22
   Water + 2 Nicotinamide adenine dinucleotide + UDPglucose ⇌ 3 proton + 2 Nicotinamide adenine dinucleotide - reduced + UDP-D-glucuronate  (cytosol)
   MetaNetX MNXR70030